purine nucleobases degradation I (anaerobic) in an organism or community that the file does not name
Subsystem of ec042 (PaulineGHG/aucomana), a genome-scale metabolic model of an organism or community that the file does not name. It holds 5 reactions and 18 genes.

reaction | equation | compartment | EC | gene rule | PMID
ACETATEKIN-RXN: Acetate kinase | ATP + acetate <-> ADP + acetyl phosphate | cytosol | - | (EC042_2537) or (EC042_3407) or (EC042_2016) | -
GUANINE-DEAMINASE-RXN: guanine deaminase | H+ + H2O + guanine -> ammonium + xanthine | cytosol | - | EC042_3095 | -
METHENYLTHFCYCLOHYDRO-RXN: bifunctional protein FolD [includes: methylenetetrahydrofolat dehydrogenase; methenyltetrahydrofolate cyclohydrolase] | a 5,10-methenyltetrahydrofolate + H2O <-> H+ + an N10-formyltetrahydrofolate | cytosol | - | EC042_0572 | -
FORMYLTHFDEFORMYL-RXN: formyltetrahydrofolate deformylase | an N10-formyltetrahydrofolate + H2O -> a tetrahydrofolate + formate + H+ | cytosol | - | EC042_1288 | -
1.2.1.2-RXN: formate dehydrogenase-O, major subunit | formate + NAD+ <-> CO2 + NADH | cytosol | - | (EC042_4450) or (EC042_1607) or (EC042_4266) or (EC042_4268) or (EC042_1608) or (EC042_4267) or (EC042_1604) or (EC042_0994) or (EC042_1633) or (EC042_3879) or (EC042_1059) or (EC042_4270) | -